# Cardiolipin Biosynthesis CL(14:1(11Z)/16:1(11Z)/18:1(11Z)/18:1(9Z)) (SMP0009252, PW010110)

Organism: Saccharomyces cerevisiae
Category: Metabolic

## Summary
The biosynthesis of cardiolipin (CL) begins in the endoplasmic reticulum. Glycerone phosphate interacts with an NADPH resulting in the release of NADP and glycerol 3-phosphate. Glycerol 3-phosphate reacts with glycerol-3-phosphate O-acyltransferase resulting in the release of 1-acyl-sn-glycerol 3-phosphate (lysophosphatidic acid or LysoPA). The resulting compound reacts with an acyl-CoA via lysophosphatidate acyltransferase, resulting in the release of a phosphatidic acid (PA or 1,2-diacyl-sn-glycerol 3-phosphate). Phosphatidic acid is transported to the mitochondrial outer membrane. Once in, it gets transported into the mitochondrial inner membrane. The phosphatidic acid reacts with cytidine triphosphate through a phosphatidate cytidyltransferase resulting in the release of a CDP-diacylglycerol (CDP-DG). The resulting compound reacts with a glycerol 3-phosphate through a CDP-diacylglycerol-glycerol-3-phosphate 3-phosphatidyltransferase resulting in the release of cytidine monophosphate and phosphatidylglycerophosphate (PGP). PGP reacts with phosphatidylglycerophosphatase GEP4 resulting in the release of phosphatidylglycerol (PG). PG reacts with a CDP-DG through a cardiolipin synthase resulting in the release of CL and cytidine monophosphate. Cardiolipin remodelling begins with the removal of an acyl chain to form 1-monolysocardiolipin (1-MLCL) via the lipase Cld1p. This is followed by the enzyme Taz1p transferring an acyl chain from a phospholipid (e.g. phosphatidylcholine) to reform cardiolipin.

## Proteins
Glycerol-3-phosphate O-acyltransferase 2 (GPT2, P36148); Glycerol-3-phosphate O-acyltransferase 1 (SCT1, P32784); acyl-CoA:lyso-phospholipid acyltransferase (ALE1, Q08548); Probable 1-acyl-sn-glycerol-3-phosphate acyltransferase (SLC1, P33333); Lipase 4 (TGL4, P36165); Lysophosphatidic acid:oleoyl-CoA acyltransferase 1 (LOA1, Q06508); Lipase 5 (TGL5, Q12043); CDP-diacylglycerol--glycerol-3-phosphate 3-phosphatidyltransferase (PGS1, P25578); Phosphatidate cytidylyltransferase, mitochondrial (TAM41, P53230); Phosphatidylglycerophosphatase GEP4, mitochondrial (GEP4, P38812); Protein UPS1, mitochondrial (UPS1, Q05776); Mitochondrial distribution and morphology protein 34 (MDM34, P53083); Phosphatidate cytidylyltransferase (CDS1, P38221); Mitochondrial distribution and morphology protein 35 (MDM35, O60200); Maintenance of mitochondrial morphology protein 1 (MMM1, P41800); Mitochondrial distribution and morphology protein 10 (MDM10, P18409); Mitochondrial distribution and morphology protein 12 (MDM12, Q92328); Cardiolipin synthase (CMP-forming) (CRD1, Q07560); lipase Cldp1 (CENPK1137D_3078, N1P9W4); transacylase Taz1p (CENPK1137D_1833, N1NWI7)

## Metabolites
(2E)-Hexadecenoyl-CoA; 1-MLCL(0:0/16:0/16:0/16:0); 1-palmitoylglycerol 3-phosphate; 2-MLCL(16:0/16:0/16:0/0:0); CDP-DG(14:1(11Z)/16:1(11Z)); CDP-DG(18:1(11Z)/18:1(9Z)); CL(14:1(11Z)/16:1(11Z)/18:1(11Z)/18:1(9Z)); Coenzyme A; Cytidine monophosphate; Cytidine triphosphate; Glycerol 3-phosphate; Glycerone phosphate; Hydrogen Ion; NADP; NADPH; PA(14:1(11Z)/16:1(11Z)); PG(14:1(11Z)/16:1(11Z)); PGP(14:1(11Z)/16:1(11Z)); Palmityl-CoA; Phosphate; Pyrophosphate; Water

## Steps
1. Hydrogen Ion + Glycerone phosphate + NADPH => NADP + Glycerol 3-phosphate
2. (2E)-Hexadecenoyl-CoA + Glycerol 3-phosphate => Coenzyme A + 1-palmitoylglycerol 3-phosphate; catalysed by Glycerol-3-phosphate O-acyltransferase (GPT2, SCT1)
3. Palmityl-CoA + 1-palmitoylglycerol 3-phosphate => Coenzyme A + PA(14:1(11Z)/16:1(11Z)); catalysed by oleoyl-CoA: lysophosphatidate acyltransferase (LOA1, ALE1, TGL4, SLC1, TGL5)
4. Transport: PA(14:1(11Z)/16:1(11Z)) [Endoplasmic Reticulum] => PA(14:1(11Z)/16:1(11Z)) [Mitochondrial Outer Membrane]; transporter: ERMES COMPLEX (MMM1, MDM12, MDM10, MDM34)
5. Transport: PA(14:1(11Z)/16:1(11Z)) [Mitochondrial Outer Membrane] => PA(14:1(11Z)/16:1(11Z)) [Inner Membrane]; transporter: Ups1/Mdm35p heterodimer (UPS1, MDM35)
6. Cytidine triphosphate + Hydrogen Ion + PA(14:1(11Z)/16:1(11Z)) => CDP-DG(14:1(11Z)/16:1(11Z)) + Pyrophosphate; catalysed by Phosphatidate cytidylyltransferase (CDS1, TAM41); EC 2.7.7.41
7. CDP-DG(14:1(11Z)/16:1(11Z)) + Glycerol 3-phosphate => Cytidine monophosphate + Hydrogen Ion + PGP(14:1(11Z)/16:1(11Z)); catalysed by CDP-diacylglycerol--glycerol-3-phosphate 3-phosphatidyltransferase (PGS1); EC 2.7.8.5
8. Water + PGP(14:1(11Z)/16:1(11Z)) => PG(14:1(11Z)/16:1(11Z)) + Phosphate; catalysed by Phosphatidylglycerophosphatase GEP4, mitochondrial (GEP4); EC 3.1.3.27
9. PG(14:1(11Z)/16:1(11Z)) + CDP-DG(18:1(11Z)/18:1(9Z)) => Cytidine monophosphate + CL(14:1(11Z)/16:1(11Z)/18:1(11Z)/18:1(9Z)) + Hydrogen Ion; catalysed by Cardiolipin synthase (CMP-forming) (CRD1); EC 2.7.8.41
10. CL(14:1(11Z)/16:1(11Z)/18:1(11Z)/18:1(9Z)) => CL(14:1(11Z)/16:1(11Z)/18:1(11Z)/18:1(9Z)) (the change is not specified)
11. CL(14:1(11Z)/16:1(11Z)/18:1(11Z)/18:1(9Z)) => 1-MLCL(0:0/16:0/16:0/16:0); catalysed by lipase Cldp1 (CENPK1137D_3078)
12. 1-MLCL(0:0/16:0/16:0/16:0) => 2-MLCL(16:0/16:0/16:0/0:0)
13. 2-MLCL(16:0/16:0/16:0/0:0) => 2-MLCL(16:0/16:0/16:0/0:0) (the change is not specified)
14. 2-MLCL(16:0/16:0/16:0/0:0) => CL(14:1(11Z)/16:1(11Z)/18:1(11Z)/18:1(9Z)); catalysed by transacylase Taz1p (CENPK1137D_1833)